Transport, extracellular in an organism or community that the file does not name
Subsystem of Psychrobacter_sp_S40_bc35_testmultiplegenomes (TheMEMOLab/SalmonMicrobialGenomeAtlas_SMGA), a genome-scale metabolic model of an organism or community that the file does not name. It holds 92 reactions and 89 genes.

1. 1,2 diacylglycerol transport (extracellular to cytoplasm, n-C18:0)
   1,2-Diacyl-sn-glycerol (dioctadecanoyl, n-C18:0) [extracellular space] → 1,2-Diacyl-sn-glycerol (dioctadecanoyl, n-C18:0) [cytosol]

2. 2-Hydroxyphenylacetate transport in via proton symport reversible
   2-Hydroxyphenylacetate [extracellular space] + H+ [extracellular space] ⇌ 2-Hydroxyphenylacetate [cytosol] + H+ [cytosol]

3. Acetoacetate Transport via Proton Symport
   Acetoacetate [extracellular space] + H+ [extracellular space] ⇌ Acetoacetate [cytosol] + H+ [cytosol]
   Genes: Psychrobacter_sp._S40_bc35__testmultiplegenomes.RAST.CDS.2247 or Psychrobacter_sp._S40_bc35__testmultiplegenomes.RAST.CDS.2245

4. Acetaldehyde Reversible Transport
   Acetaldehyde [extracellular space] ⇌ Acetaldehyde [cytosol]

5. acetate transporter
   Acetate [extracellular space] ⇌ Acetate [cytosol]

6. Adenosylcobalamin transport via ABC system
   Adenosylcobalamin [extracellular space] + ATP [cytosol] + H2O [cytosol] → Adenosylcobalamin [cytosol] + ADP [cytosol] + H+ [cytosol] + phosphate [cytosol]
   Genes: Psychrobacter_sp._S40_bc35__testmultiplegenomes.RAST.CDS.2289

7. 2-oxoglutarate reversible transport via symport
   2-Oxoglutarate [extracellular space] + H+ [extracellular space] ⇌ 2-Oxoglutarate [cytosol] + H+ [cytosol]
   Genes: Psychrobacter_sp._S40_bc35__testmultiplegenomes.RAST.CDS.366

8. L-alanine transport in via proton symport
   L-alanine [extracellular space] + H+ [extracellular space] → L-alanine [cytosol] + H+ [cytosol]
   Genes: Psychrobacter_sp._S40_bc35__testmultiplegenomes.RAST.CDS.651

9. Alanine-Sodium symporter
   L-alanine [extracellular space] + Sodium [extracellular space] ⇌ L-alanine [cytosol] + Sodium [cytosol]
   Genes: Psychrobacter_sp._S40_bc35__testmultiplegenomes.RAST.CDS.651

10. arsenobetaine transport in via proton symport
   Arsenobetaine [extracellular space] + H+ [extracellular space] ⇌ Arsenobetaine [cytosol] + H+ [cytosol]
   Genes: Psychrobacter_sp._S40_bc35__testmultiplegenomes.RAST.CDS.858

11. L-asparagine reversible transport via proton symport
   L-asparagine [extracellular space] + H+ [extracellular space] ⇌ L-asparagine [cytosol] + H+ [cytosol]

12. L-aspartate transport via ABC system, EC 3.6.3.21
   L-aspartate [extracellular space] + ATP [cytosol] + H2O [cytosol] → ADP [cytosol] + L-aspartate [cytosol] + H+ [cytosol] + phosphate [cytosol]
   Genes: Psychrobacter_sp._S40_bc35__testmultiplegenomes.RAST.CDS.1464 or Psychrobacter_sp._S40_bc35__testmultiplegenomes.RAST.CDS.1462 or Psychrobacter_sp._S40_bc35__testmultiplegenomes.RAST.CDS.1463 or Psychrobacter_sp._S40_bc35__testmultiplegenomes.RAST.CDS.1461

13. L-aspartate reversible transport via proton symport
   L-aspartate [extracellular space] + H+ [extracellular space] ⇌ L-aspartate [cytosol] + H+ [cytosol]
   Genes: Psychrobacter_sp._S40_bc35__testmultiplegenomes.RAST.CDS.493

14. Transport of (R)-3-hydroxybutanoate [extraorganism-cytosol](passive)
   (R)-3-hydroxybutyrate [extracellular space] ⇌ (R)-3-hydroxybutyrate [cytosol]
   Genes: Psychrobacter_sp._S40_bc35__testmultiplegenomes.RAST.CDS.2979

15. Biotin Reversible Transport via Proton Symport
   Biotin [extracellular space] + H+ [extracellular space] ⇌ Biotin [cytosol] + H+ [cytosol]

16. Butyrate Transport via Proton Symport, Reversible
   Butyrate [extracellular space] + H+ [extracellular space] ⇌ Butyrate [cytosol] + H+ [cytosol]
   Genes: Psychrobacter_sp._S40_bc35__testmultiplegenomes.RAST.CDS.2247 or Psychrobacter_sp._S40_bc35__testmultiplegenomes.RAST.CDS.2245

17. Calcium transport via proton antiport, irreversible
   calcium(2+) [extracellular space] + H+ [cytosol] → calcium(2+) [cytosol] + H+ [extracellular space]
   Genes: Psychrobacter_sp._S40_bc35__testmultiplegenomes.RAST.CDS.1254

18. Cob(1)alamin transport via ABC system, EC 3.6.3.33
   ATP [cytosol] + Cob(I)alamin [extracellular space] + H2O [cytosol] → ADP [cytosol] + Cob(I)alamin [cytosol] + H+ [cytosol] + phosphate [cytosol]
   Genes: Psychrobacter_sp._S40_bc35__testmultiplegenomes.RAST.CDS.2289 and Psychrobacter_sp._S40_bc35__testmultiplegenomes.RAST.CDS.2442

19. Cob(II)alamin transport via ABC system
   ATP [cytosol] + Cob(II)alamin [extracellular space] + H2O [cytosol] → ADP [cytosol] + Cob(II)alamin [cytosol] + H+ [cytosol] + phosphate [cytosol]
   Genes: Psychrobacter_sp._S40_bc35__testmultiplegenomes.RAST.CDS.2289

20. cadmium transport out via ABC system, EC 3.6.3.3, 3.6.3.46
   ATP [cytosol] + Cadmium [cytosol] + H2O [cytosol] → ADP [cytosol] + Cadmium [extracellular space] + H+ [cytosol] + phosphate [cytosol]
   Genes: Psychrobacter_sp._S40_bc35__testmultiplegenomes.RAST.CDS.180 or Psychrobacter_sp._S40_bc35__testmultiplegenomes.RAST.CDS.1929 or Psychrobacter_sp._S40_bc35__testmultiplegenomes.RAST.CDS.1874 or Psychrobacter_sp._S40_bc35__testmultiplegenomes.RAST.CDS.3123 or Psychrobacter_sp._S40_bc35__testmultiplegenomes.RAST.CDS.1875 or Psychrobacter_sp._S40_bc35__testmultiplegenomes.RAST.CDS.3122

21. cadmium transport out via antiport, reversible
   Cadmium [cytosol] + H+ [extracellular space] + potassium [extracellular space] ⇌ Cadmium [extracellular space] + H+ [cytosol] + potassium [cytosol]
   Genes: Psychrobacter_sp._S40_bc35__testmultiplegenomes.RAST.CDS.3148 or Psychrobacter_sp._S40_bc35__testmultiplegenomes.RAST.CDS.1896 or Psychrobacter_sp._S40_bc35__testmultiplegenomes.RAST.CDS.3090

22. potassium transport via uniport reversible (facilitated diffusion)
   potassium [extracellular space] ⇌ potassium [cytosol]

23. Zinc transport out via antiport
   H+ [extracellular space] + potassium [extracellular space] + Zinc [cytosol] ⇌ H+ [cytosol] + potassium [cytosol] + Zinc [extracellular space]
   Genes: Psychrobacter_sp._S40_bc35__testmultiplegenomes.RAST.CDS.3090 or Psychrobacter_sp._S40_bc35__testmultiplegenomes.RAST.CDS.1896 or Psychrobacter_sp._S40_bc35__testmultiplegenomes.RAST.CDS.3148

24. zinc transport via ABC system, EC 3.6.3.5
   ATP [cytosol] + H2O [cytosol] + Zinc [extracellular space] → ADP [cytosol] + H+ [cytosol] + phosphate [cytosol] + Zinc [cytosol]
   Genes: Psychrobacter_sp._S40_bc35__testmultiplegenomes.RAST.CDS.750 or Psychrobacter_sp._S40_bc35__testmultiplegenomes.RAST.CDS.753 or Psychrobacter_sp._S40_bc35__testmultiplegenomes.RAST.CDS.752

25. choline transport via proton symport, reversible
   Choline [extracellular space] + H+ [extracellular space] ⇌ Choline [cytosol] + H+ [cytosol]
   Genes: (Psychrobacter_sp._S40_bc35__testmultiplegenomes.RAST.CDS.2200 or Psychrobacter_sp._S40_bc35__testmultiplegenomes.RAST.CDS.2199 or Psychrobacter_sp._S40_bc35__testmultiplegenomes.RAST.CDS.857 or Psychrobacter_sp._S40_bc35__testmultiplegenomes.RAST.CDS.2846 or Psychrobacter_sp._S40_bc35__testmultiplegenomes.RAST.CDS.136) or (Psychrobacter_sp._S40_bc35__testmultiplegenomes.RAST.CDS.805 or Psychrobacter_sp._S40_bc35__testmultiplegenomes.RAST.CDS.804)

26. Chloride/proton antiport
   2 Chloride [extracellular space] + H+ [cytosol] ⇌ 2 Chloride [cytosol] + H+ [extracellular space]

27. CO2 Transporter via Diffusion
   CO2 [extracellular space] ⇌ CO2 [cytosol]

28. cobalt transport in/out via permease (no H+)
   Co2+ [cytosol] ⇌ Co2+ [extracellular space]
   Genes: Psychrobacter_sp._S40_bc35__testmultiplegenomes.RAST.CDS.126 or Psychrobacter_sp._S40_bc35__testmultiplegenomes.RAST.CDS.125

29. L-cysteine reversible transport via proton symport
   L-cysteine [extracellular space] + H+ [extracellular space] ⇌ L-cysteine [cytosol] + H+ [cytosol]

30. D-Alanine Transport via Proton Symport
   D-alanine [extracellular space] + H+ [extracellular space] ⇌ D-alanine [cytosol] + H+ [cytosol]
   Genes: Psychrobacter_sp._S40_bc35__testmultiplegenomes.RAST.CDS.651

31. Fatty acid (dodecanoate) transport via facilitated irreversible diffusion
   laurate [extracellular space] ⇌ laurate [cytosol]

32. D-Lactate Transport via Proton Symport
   H+ [extracellular space] + D-lactate [extracellular space] ⇌ H+ [cytosol] + D-lactate [cytosol]

33. ethanol reversible transport via proton symport
   Ethanol [extracellular space] + H+ [extracellular space] ⇌ Ethanol [cytosol] + H+ [cytosol]

34. Glycoaldehydye reversible transport
   glycolaldehyde [extracellular space] ⇌ glycolaldehyde [cytosol]

35. L-glutamate transport via ABC system, EC 3.6.3.21
   ATP [cytosol] + L-glutamate [extracellular space] + H2O [cytosol] → ADP [cytosol] + L-glutamate [cytosol] + H+ [cytosol] + phosphate [cytosol]
   Genes: Psychrobacter_sp._S40_bc35__testmultiplegenomes.RAST.CDS.1464 or Psychrobacter_sp._S40_bc35__testmultiplegenomes.RAST.CDS.1462 or Psychrobacter_sp._S40_bc35__testmultiplegenomes.RAST.CDS.1463 or Psychrobacter_sp._S40_bc35__testmultiplegenomes.RAST.CDS.1461

36. L-glutamate transport via proton symport, reversible
   L-glutamate [extracellular space] + H+ [extracellular space] ⇌ L-glutamate [cytosol] + H+ [cytosol]
   Genes: Psychrobacter_sp._S40_bc35__testmultiplegenomes.RAST.CDS.493

37. Glycine betaine transport via proton symport, reversible
   glycine betaine [extracellular space] + H+ [extracellular space] ⇌ glycine betaine [cytosol] + H+ [cytosol]
   Genes: (Psychrobacter_sp._S40_bc35__testmultiplegenomes.RAST.CDS.804 or Psychrobacter_sp._S40_bc35__testmultiplegenomes.RAST.CDS.805) or Psychrobacter_sp._S40_bc35__testmultiplegenomes.RAST.CDS.858 or Psychrobacter_sp._S40_bc35__testmultiplegenomes.RAST.CDS.2142

38. H2O Transport via Diffusion
   H2O [extracellular space] ⇌ H2O [cytosol]

39. Heme transport via ABC system, EC 3.6.3.41
   ATP [cytosol] + H2O [cytosol] + Protoheme [extracellular space] → ADP [cytosol] + H+ [cytosol] + Protoheme [cytosol] + phosphate [cytosol]
   Genes: Psychrobacter_sp._S40_bc35__testmultiplegenomes.RAST.CDS.483 or Psychrobacter_sp._S40_bc35__testmultiplegenomes.RAST.CDS.482 or Psychrobacter_sp._S40_bc35__testmultiplegenomes.RAST.CDS.484 or Psychrobacter_sp._S40_bc35__testmultiplegenomes.RAST.CDS.481

40. Mercury (Hg+2) ABC transporter
   ATP [cytosol] + H2O [cytosol] + Hg2+ [cytosol] → ADP [cytosol] + H+ [cytosol] + Hg2+ [extracellular space] + phosphate [cytosol]
   Genes: Psychrobacter_sp._S40_bc35__testmultiplegenomes.RAST.CDS.180 or Psychrobacter_sp._S40_bc35__testmultiplegenomes.RAST.CDS.1874 or Psychrobacter_sp._S40_bc35__testmultiplegenomes.RAST.CDS.1929 or Psychrobacter_sp._S40_bc35__testmultiplegenomes.RAST.CDS.1875 or Psychrobacter_sp._S40_bc35__testmultiplegenomes.RAST.CDS.3123 or Psychrobacter_sp._S40_bc35__testmultiplegenomes.RAST.CDS.3122

41. L-histidine transport via ABC system, EC 3.6.3.21
   ATP [cytosol] + H2O [cytosol] + L-histidine [extracellular space] → ADP [cytosol] + H+ [cytosol] + L-histidine [cytosol] + phosphate [cytosol]
   Genes: (Psychrobacter_sp._S40_bc35__testmultiplegenomes.RAST.CDS.1449 or Psychrobacter_sp._S40_bc35__testmultiplegenomes.RAST.CDS.1448) or (Psychrobacter_sp._S40_bc35__testmultiplegenomes.RAST.CDS.2830 or Psychrobacter_sp._S40_bc35__testmultiplegenomes.RAST.CDS.2829) or (Psychrobacter_sp._S40_bc35__testmultiplegenomes.RAST.CDS.2829 or Psychrobacter_sp._S40_bc35__testmultiplegenomes.RAST.CDS.2830) or Psychrobacter_sp._S40_bc35__testmultiplegenomes.RAST.CDS.2828

42. L-isoleucine reversible transport via proton symport
   H+ [extracellular space] + L-isoleucine [extracellular space] ⇌ H+ [cytosol] + L-isoleucine [cytosol]

43. na1[c]/malate symporter
   L-malate [extracellular space] + Sodium [extracellular space] ⇌ L-malate [cytosol] + Sodium [cytosol]
   Genes: Psychrobacter_sp._S40_bc35__testmultiplegenomes.RAST.CDS.366

44. L-malate reversible transport via proton symport
   H+ [extracellular space] + L-malate [extracellular space] ⇌ H+ [cytosol] + L-malate [cytosol]
   Genes: Psychrobacter_sp._S40_bc35__testmultiplegenomes.RAST.CDS.366

45. D-methionine transport via ABC system
   ATP [cytosol] + H2O [cytosol] + D-Methionine [extracellular space] → ADP [cytosol] + H+ [cytosol] + D-Methionine [cytosol] + phosphate [cytosol]
   Genes: Psychrobacter_sp._S40_bc35__testmultiplegenomes.RAST.CDS.478 and Psychrobacter_sp._S40_bc35__testmultiplegenomes.RAST.CDS.477

46. L-methionine S-oxide transport via ABC system
   ATP [cytosol] + H2O [cytosol] + L-Methionine Sulfoxide [extracellular space] → ADP [cytosol] + H+ [cytosol] + L-Methionine Sulfoxide [cytosol] + phosphate [cytosol]
   Genes: Psychrobacter_sp._S40_bc35__testmultiplegenomes.RAST.CDS.477 and Psychrobacter_sp._S40_bc35__testmultiplegenomes.RAST.CDS.478

47. L-methionine R-oxide transport via ABC system
   ATP [cytosol] + H2O [cytosol] + L-methionine-R-sulfoxide [extracellular space] → ADP [cytosol] + H+ [cytosol] + L-methionine-R-sulfoxide [cytosol] + phosphate [cytosol]
   Genes: Psychrobacter_sp._S40_bc35__testmultiplegenomes.RAST.CDS.477 and Psychrobacter_sp._S40_bc35__testmultiplegenomes.RAST.CDS.478

48. L-methionine transport via ABC system
   ATP [cytosol] + H2O [cytosol] + L-methionine [extracellular space] → ADP [cytosol] + H+ [cytosol] + L-methionine [cytosol] + phosphate [cytosol]
   Genes: (Psychrobacter_sp._S40_bc35__testmultiplegenomes.RAST.CDS.478 and Psychrobacter_sp._S40_bc35__testmultiplegenomes.RAST.CDS.477) or Psychrobacter_sp._S40_bc35__testmultiplegenomes.RAST.CDS.476

49. manganese transport in via proton symport
   H+ [extracellular space] + Mn2+ [extracellular space] → H+ [cytosol] + Mn2+ [cytosol]

50. sodium transport out via proton antiport
   H+ [extracellular space] + Sodium [cytosol] → H+ [cytosol] + Sodium [extracellular space]
   Genes: Psychrobacter_sp._S40_bc35__testmultiplegenomes.RAST.CDS.1942 or Psychrobacter_sp._S40_bc35__testmultiplegenomes.RAST.CDS.2118 or Psychrobacter_sp._S40_bc35__testmultiplegenomes.RAST.CDS.2296 or Psychrobacter_sp._S40_bc35__testmultiplegenomes.RAST.CDS.1116 or (Psychrobacter_sp._S40_bc35__testmultiplegenomes.RAST.CDS.2237 and Psychrobacter_sp._S40_bc35__testmultiplegenomes.RAST.CDS.2850) or Psychrobacter_sp._S40_bc35__testmultiplegenomes.RAST.CDS.2850 or (Psychrobacter_sp._S40_bc35__testmultiplegenomes.RAST.CDS.851 or Psychrobacter_sp._S40_bc35__testmultiplegenomes.RAST.CDS.852) or (Psychrobacter_sp._S40_bc35__testmultiplegenomes.RAST.CDS.496 or Psychrobacter_sp._S40_bc35__testmultiplegenomes.RAST.CDS.495) or Psychrobacter_sp._S40_bc35__testmultiplegenomes.RAST.CDS.482 or Psychrobacter_sp._S40_bc35__testmultiplegenomes.RAST.CDS.484 or Psychrobacter_sp._S40_bc35__testmultiplegenomes.RAST.CDS.481 or Psychrobacter_sp._S40_bc35__testmultiplegenomes.RAST.CDS.483 or Psychrobacter_sp._S40_bc35__testmultiplegenomes.RAST.CDS.825 or (Psychrobacter_sp._S40_bc35__testmultiplegenomes.RAST.CDS.1211 or Psychrobacter_sp._S40_bc35__testmultiplegenomes.RAST.CDS.1212)

51. Transport of Ammonium ion
   Ammonium [extracellular space] ⇌ Ammonium [cytosol]

52. nickel transport via ABC system, EC 3.6.3.24
   ATP [cytosol] + H2O [cytosol] + nickel [extracellular space] → ADP [cytosol] + H+ [cytosol] + nickel [cytosol] + phosphate [cytosol]
   Genes: Psychrobacter_sp._S40_bc35__testmultiplegenomes.RAST.CDS.2464

53. NMN permease
   NMN [extracellular space] → NMN [cytosol]
   Genes: Psychrobacter_sp._S40_bc35__testmultiplegenomes.RAST.CDS.416 or Psychrobacter_sp._S40_bc35__testmultiplegenomes.RAST.CDS.2495

54. nitrite transport in via proton symport, reversible
   H+ [extracellular space] + Nitrite [extracellular space] ⇌ H+ [cytosol] + Nitrite [cytosol]
   Genes: Psychrobacter_sp._S40_bc35__testmultiplegenomes.RAST.CDS.1953

55. nitrate transport in via proton symport
   H+ [extracellular space] + Nitrate [extracellular space] → H+ [cytosol] + Nitrate [cytosol]
   Genes: Psychrobacter_sp._S40_bc35__testmultiplegenomes.RAST.CDS.1953

56. O2 transport in via diffusion
   O2 [extracellular space] → O2 [cytosol]

57. ornithine transport via ABC system, EC 3.6.3.21
   ATP [cytosol] + H2O [cytosol] + Ornithine [extracellular space] → ADP [cytosol] + H+ [cytosol] + Ornithine [cytosol] + phosphate [cytosol]
   Genes: Psychrobacter_sp._S40_bc35__testmultiplegenomes.RAST.CDS.1449 or Psychrobacter_sp._S40_bc35__testmultiplegenomes.RAST.CDS.1448

58. Oxalate secretion by diffusion
   oxalate(2-) [cytosol] → oxalate(2-) [extracellular space]

59. Lead (Pb+2) ABC transporter
   ATP [cytosol] + H2O [cytosol] + Lead [cytosol] → ADP [cytosol] + H+ [cytosol] + Lead [extracellular space] + phosphate [cytosol]
   Genes: Psychrobacter_sp._S40_bc35__testmultiplegenomes.RAST.CDS.3122 or Psychrobacter_sp._S40_bc35__testmultiplegenomes.RAST.CDS.1875 or Psychrobacter_sp._S40_bc35__testmultiplegenomes.RAST.CDS.3123 or Psychrobacter_sp._S40_bc35__testmultiplegenomes.RAST.CDS.1874 or Psychrobacter_sp._S40_bc35__testmultiplegenomes.RAST.CDS.1929 or Psychrobacter_sp._S40_bc35__testmultiplegenomes.RAST.CDS.180

60. L-phenylalanine reversible transport via proton symport
   H+ [extracellular space] + L-phenylalanine [extracellular space] ⇌ H+ [cytosol] + L-phenylalanine [cytosol]

61. phosphate transport via ABC system, EC 3.6.3.27
   ATP [cytosol] + H2O [cytosol] + phosphate [extracellular space] → ADP [cytosol] + H+ [cytosol] + 2 phosphate [cytosol]
   Genes: Psychrobacter_sp._S40_bc35__testmultiplegenomes.RAST.CDS.1117 or Psychrobacter_sp._S40_bc35__testmultiplegenomes.RAST.CDS.1118 or Psychrobacter_sp._S40_bc35__testmultiplegenomes.RAST.CDS.1120 or Psychrobacter_sp._S40_bc35__testmultiplegenomes.RAST.CDS.1119

62. Transport of Orthophosphate
   H+ [extracellular space] + phosphate [extracellular space] ⇌ H+ [cytosol] + phosphate [cytosol]
   Genes: Psychrobacter_sp._S40_bc35__testmultiplegenomes.RAST.CDS.2020

63. Pantothenate reversible transport via proton symport
   H+ [extracellular space] + (R)-Pantothenate [extracellular space] ⇌ H+ [cytosol] + (R)-Pantothenate [cytosol]

64. Diphosphate export via proton symport
   H+ [cytosol] + Diphosphate [cytosol] → H+ [extracellular space] + Diphosphate [extracellular space]
   Genes: Psychrobacter_sp._S40_bc35__testmultiplegenomes.RAST.CDS.2020

65. Transport of Proline via Pat4
   L-proline [extracellular space] ⇌ L-proline [cytosol]
   Genes: Psychrobacter_sp._S40_bc35__testmultiplegenomes.RAST.CDS.2142

66. L-proline transport via ABC system
   ATP [cytosol] + H2O [cytosol] + L-proline [extracellular space] → ADP [cytosol] + H+ [cytosol] + phosphate [cytosol] + L-proline [cytosol]
   Genes: (Psychrobacter_sp._S40_bc35__testmultiplegenomes.RAST.CDS.2829 or Psychrobacter_sp._S40_bc35__testmultiplegenomes.RAST.CDS.2830) or (Psychrobacter_sp._S40_bc35__testmultiplegenomes.RAST.CDS.2830 or Psychrobacter_sp._S40_bc35__testmultiplegenomes.RAST.CDS.2829) or Psychrobacter_sp._S40_bc35__testmultiplegenomes.RAST.CDS.2828

67. L proline transport in via proton symport
   H+ [extracellular space] + L-proline [extracellular space] → H+ [cytosol] + L-proline [cytosol]
   Genes: Psychrobacter_sp._S40_bc35__testmultiplegenomes.RAST.CDS.2142

68. Na+/Proline-L Symporter
   Sodium [extracellular space] + L-proline [extracellular space] → Sodium [cytosol] + L-proline [cytosol]
   Genes: Psychrobacter_sp._S40_bc35__testmultiplegenomes.RAST.CDS.2949

69. Putrescine-ABC transport, EC 3.6.3.31
   ATP [cytosol] + H2O [cytosol] + Putrescine [extracellular space] → ADP [cytosol] + H+ [cytosol] + phosphate [cytosol] + Putrescine [cytosol]
   Genes: Psychrobacter_sp._S40_bc35__testmultiplegenomes.RAST.CDS.1335 or Psychrobacter_sp._S40_bc35__testmultiplegenomes.RAST.CDS.541 or (Psychrobacter_sp._S40_bc35__testmultiplegenomes.RAST.CDS.1337 or Psychrobacter_sp._S40_bc35__testmultiplegenomes.RAST.CDS.1338) or Psychrobacter_sp._S40_bc35__testmultiplegenomes.RAST.CDS.1336

70. Transport of Pyridoxal
   Pyridoxal [extracellular space] ⇌ Pyridoxal [cytosol]

71. riboflavin transport in via proton symport reversible
   H+ [extracellular space] + Riboflavin [extracellular space] ⇌ H+ [cytosol] + Riboflavin [cytosol]

72. Siroheme transport via ABC system
   ATP [cytosol] + H2O [cytosol] + Siroheme [extracellular space] → ADP [cytosol] + H+ [cytosol] + phosphate [cytosol] + Siroheme [cytosol]

73. sulfate transport in via proton symport
   H+ [extracellular space] + sulfate [extracellular space] ⇌ H+ [cytosol] + sulfate [cytosol]
   Genes: Psychrobacter_sp._S40_bc35__testmultiplegenomes.RAST.CDS.761 or Psychrobacter_sp._S40_bc35__testmultiplegenomes.RAST.CDS.435 or Psychrobacter_sp._S40_bc35__testmultiplegenomes.RAST.CDS.434

74. spermidine transport via ABC system, EC 3.6.3.31
   ATP [cytosol] + H2O [cytosol] + Spermidine [extracellular space] → ADP [cytosol] + H+ [cytosol] + phosphate [cytosol] + Spermidine [cytosol]
   Genes: Psychrobacter_sp._S40_bc35__testmultiplegenomes.RAST.CDS.1335 or Psychrobacter_sp._S40_bc35__testmultiplegenomes.RAST.CDS.541 or (Psychrobacter_sp._S40_bc35__testmultiplegenomes.RAST.CDS.1338 or Psychrobacter_sp._S40_bc35__testmultiplegenomes.RAST.CDS.1337) or Psychrobacter_sp._S40_bc35__testmultiplegenomes.RAST.CDS.1336

75. succinate transport via proton symport
   H+ [extracellular space] + Succinate [extracellular space] ⇌ H+ [cytosol] + Succinate [cytosol]

76. sulfate transport via ABC system, EC 3.6.3.25
   ATP [cytosol] + H2O [cytosol] + sulfate [extracellular space] → ADP [cytosol] + H+ [cytosol] + phosphate [cytosol] + sulfate [cytosol]
   Genes: Psychrobacter_sp._S40_bc35__testmultiplegenomes.RAST.CDS.2529 and (Psychrobacter_sp._S40_bc35__testmultiplegenomes.RAST.CDS.2524 or Psychrobacter_sp._S40_bc35__testmultiplegenomes.RAST.CDS.2526) and Psychrobacter_sp._S40_bc35__testmultiplegenomes.RAST.CDS.2528 and Psychrobacter_sp._S40_bc35__testmultiplegenomes.RAST.CDS.2527

77. Thiamine Transport in via Proton Antiport
   H+ [cytosol] + Thiamin [extracellular space] ⇌ H+ [extracellular space] + Thiamin [cytosol]

78. thymine transport in via proton symport
   H+ [extracellular space] + Thymine [extracellular space] → H+ [cytosol] + Thymine [cytosol]
   Genes: Psychrobacter_sp._S40_bc35__testmultiplegenomes.RAST.CDS.2683

79. L-tryptophan reversible transport via proton symport
   H+ [extracellular space] + L-tryptophan [extracellular space] ⇌ H+ [cytosol] + L-tryptophan [cytosol]

80. thiosulfate transport via ABC system, EC 3.6.3.25
   ATP [cytosol] + H2O [cytosol] + thiosulfate(2-) [extracellular space] → ADP [cytosol] + H+ [cytosol] + phosphate [cytosol] + thiosulfate(2-) [cytosol]
   Genes: Psychrobacter_sp._S40_bc35__testmultiplegenomes.RAST.CDS.2529 or (Psychrobacter_sp._S40_bc35__testmultiplegenomes.RAST.CDS.2524 or Psychrobacter_sp._S40_bc35__testmultiplegenomes.RAST.CDS.2526)

81. Tetradecanoate transport via proton symport
   H+ [extracellular space] + tetradecanoate (n-C14:0) [extracellular space] → H+ [cytosol] + tetradecanoate (n-C14:0) [cytosol]

82. uracil transport in via proton symport reversible
   H+ [extracellular space] + uracil [extracellular space] ⇌ H+ [cytosol] + uracil [cytosol]
   Genes: Psychrobacter_sp._S40_bc35__testmultiplegenomes.RAST.CDS.2683

83. L-valine reversible transport via proton symport
   H+ [extracellular space] + L-valine [extracellular space] ⇌ H+ [cytosol] + L-valine [cytosol]

84. Major Facilitator (Mfs) Tcdb:2.A.18.6.3
   L-glutamate [extracellular space] + Sodium [extracellular space] → L-glutamate [cytosol] + Sodium [cytosol]
   Genes: Psychrobacter_sp._S40_bc35__testmultiplegenomes.RAST.CDS.1441 or Psychrobacter_sp._S40_bc35__testmultiplegenomes.RAST.CDS.493 or Psychrobacter_sp._S40_bc35__testmultiplegenomes.RAST.CDS.1440

85. Copper transport via ABC system, EC 3.6.3.4
   ATP [cytosol] + Cu2+ [extracellular space] + H2O [cytosol] → ADP [cytosol] + Cu2+ [cytosol] + H+ [cytosol] + phosphate [cytosol]
   Genes: Psychrobacter_sp._S40_bc35__testmultiplegenomes.RAST.CDS.3122 or Psychrobacter_sp._S40_bc35__testmultiplegenomes.RAST.CDS.3123 or Psychrobacter_sp._S40_bc35__testmultiplegenomes.RAST.CDS.1875 or Psychrobacter_sp._S40_bc35__testmultiplegenomes.RAST.CDS.1929 or Psychrobacter_sp._S40_bc35__testmultiplegenomes.RAST.CDS.3065 or Psychrobacter_sp._S40_bc35__testmultiplegenomes.RAST.CDS.1874 or Psychrobacter_sp._S40_bc35__testmultiplegenomes.RAST.CDS.180

86. Copper export via ATPase, EC 3.6.3, 3.6.3.4
   ATP [cytosol] + Cu2+ [cytosol] + H2O [cytosol] → ADP [cytosol] + Cu2+ [extracellular space] + H+ [cytosol] + phosphate [cytosol]
   Genes: Psychrobacter_sp._S40_bc35__testmultiplegenomes.RAST.CDS.3122 or Psychrobacter_sp._S40_bc35__testmultiplegenomes.RAST.CDS.1875 or Psychrobacter_sp._S40_bc35__testmultiplegenomes.RAST.CDS.3123 or Psychrobacter_sp._S40_bc35__testmultiplegenomes.RAST.CDS.1874 or Psychrobacter_sp._S40_bc35__testmultiplegenomes.RAST.CDS.3065 or Psychrobacter_sp._S40_bc35__testmultiplegenomes.RAST.CDS.1929 or Psychrobacter_sp._S40_bc35__testmultiplegenomes.RAST.CDS.180

87. Transport of Ferrous Iron into Blood
   Fe3+ [cytosol] → Fe3+ [extracellular space]

88. iron (III) transport via ABC system, EC 3.6.3.30
   ATP [cytosol] + Fe3+ [extracellular space] + H2O [cytosol] → ADP [cytosol] + Fe3+ [cytosol] + H+ [cytosol] + phosphate [cytosol]

89. L-lysine transport via ABC system, EC 3.6.3.21
   ATP [cytosol] + H2O [cytosol] + L-lysine [extracellular space] → ADP [cytosol] + H+ [cytosol] + L-lysine [cytosol] + phosphate [cytosol]
   Genes: Psychrobacter_sp._S40_bc35__testmultiplegenomes.RAST.CDS.1449 or Psychrobacter_sp._S40_bc35__testmultiplegenomes.RAST.CDS.1448

90. L-lysine transport out via proton antiport reversible
   H+ [extracellular space] + L-lysine [cytosol] ⇌ H+ [cytosol] + L-lysine [extracellular space]
   Genes: Psychrobacter_sp._S40_bc35__testmultiplegenomes.RAST.CDS.834

91. magnesium transport via ABC system, EC 3.6.3.2
   ATP [cytosol] + H2O [cytosol] + magnesium [extracellular space] → ADP [cytosol] + H+ [cytosol] + magnesium [cytosol] + phosphate [cytosol]

92. magnesium transport in/out via permease (no H+)
   magnesium [cytosol] ⇌ magnesium [extracellular space]
   Genes: Psychrobacter_sp._S40_bc35__testmultiplegenomes.RAST.CDS.125 or Psychrobacter_sp._S40_bc35__testmultiplegenomes.RAST.CDS.126